Glycosphingolipid biosynthesis - ganglio series in an organism or community that the file does not name
Subsystem of iHsaEC21_CLEAN_with_HMPV_VBOF (MSBIDynamics/HMPV-Host-VBOF), a genome-scale metabolic model of an organism or community that the file does not name. It holds 4 reactions and 9 genes.
The model file names no subsystems; reactions are grouped by the subsystem or pathway that their identifiers have in BiGG, VMH, KEGG or MetaCyc, so a group may be only a fragment of its pathway.

1. 2.4.99.9-RXN
   CMP-N-acetyl-beta-neuraminate + a lactosylceramide <=> a ganglioside GM3 + CMP + H+  (CCO-CYTOSOL)
   Genes: SLC26A1 [HS07235] or ST3GAL5 [HS03904]

2. 2.4.1.92-RXN
   UDP-N-acetyl-alpha-D-galactosamine + a ganglioside GM3 <=> a ganglioside GM2 + H+ + UDP  (CCO-CYTOSOL)
   Genes: CSGALNACT2 [HS10013] or CSGALNACT1 [HS07428] or B4GALNT2 [HS09505] or B4GALNT1 [HS06011]

3. GANGLIOSIDE-GALACTOSYLTRANSFERASE-RXN, EC 2.4.1.62
   a ganglioside GM2 + UDPgalactose <=> a ganglioside GM1a + H+ + UDP  (CCO-CYTOSOL)
   Genes: B3GALT4 [HS00059]

4. 2.4.99.2-RXN
   CMP-N-acetyl-beta-neuraminate + a ganglioside GM1a <=> a ganglioside GD1a + CMP + H+  (CCO-CYTOSOL)
   Genes: ST3GAL2 [HS08206] or ST3GAL3 [HS04994]